One subsystem of Zm_model_may_06_anaerobic_GF_2026_isobutanol (nnguyen3/Zmobilis-OptKnock), a genome-scale metabolic model of Zymomonas mobilis subsp. mobilis ZM4 = ATCC 31821: 1 reaction.

Boundary reactions, extracellular space, leaves the system: Isobutanol.

Subsystem: Exchange